Carbapenem biosynthesis - Pseudomonas chlororaphis subsp. piscium
KEGG pathway pchp00332
Organism: Pseudomonas chlororaphis subsp. piscium (Prokaryotes > Bacteria > other Gammaproteobacteria > Pseudomonas)
Derived from the reference map by orthology, which does not show that the pathway is active here.
Only part of this genome's gene assignments is listed here.
Class: Metabolism > Biosynthesis of other secondary metabolites

Reactions:
L-Glutamate => L-Glutamyl 5-phosphate. ATP + L-Glutamate <=> ADP + L-Glutamyl 5-phosphate (R00239, EC 2.7.2.11). Catalysed by glutamate 5-kinase: C4K32_5411.
L-Glutamyl 5-phosphate => L-Glutamate 5-semialdehyde. L-Glutamate 5-semialdehyde + Orthophosphate + NADP+ <=> L-Glutamyl 5-phosphate + NADPH + H+ (R03313, EC 1.2.1.41). Catalysed by glutamate-5-semialdehyde dehydrogenase: C4K32_5534.
